L_acidophilus_NCFM (cumbof/muODE): ethylbenzene degradation (anaerobic)
Organism: an organism or community that the file does not name
19 reactions and 1 gene.

reaction | equation | compartment | EC | gene rule | PMID
rxn00598_c0: Succinyl-CoA:acetyl-CoA C-acyltransferase | CoA + 3-Oxoadipyl-CoA => Acetyl-CoA + Succinyl-CoA | cytosol | 2.3.1.16, 2.3.1.9 | NC_006814_3_598 | -
rxn00676_c0: acetyl-CoA:propanoyl-CoA 2-C-acetyltransferase | Acetyl-CoA + Propionyl-CoA <=> CoA + 2-Methylacetoacetyl-CoA | cytosol | 2.3.1.16, 2.3.1.9 | NC_006814_3_598 | -
rxn00874_c0: butanoyl-CoA:acetyl-CoA C-butanoyltransferase | Acetyl-CoA + Butyryl-CoA <=> CoA + 3-Oxohexanoyl-CoA | cytosol | 2.3.1.16, 2.3.1.9 | NC_006814_3_598 | -
rxn02680_c0: Octanoyl-CoA:acetyl-CoA C-acyltransferase | Acetyl-CoA + Octanoyl-CoA <=> CoA + 3-Oxodecanoyl-CoA | cytosol | 2.3.1.16, 2.3.1.9 | NC_006814_3_598 | -
rxn02804_c0: myristoyl-CoA:acetylCoA C-myristoyltransferase | Acetyl-CoA + Myristoyl-CoA <=> CoA + 3-Oxopalmitoyl-CoA | cytosol | 2.3.1.16, 2.3.1.9 | NC_006814_3_598 | -
rxn03243_c0: Decanoyl-CoA:acetyl-CoA C-acyltransferase | Acetyl-CoA + Decanoyl-CoA <=> CoA + 3-Oxododecanoyl-CoA | cytosol | 2.3.1.16, 2.3.1.9 | NC_006814_3_598 | -
rxn03248_c0: Hexanoyl-CoA:acetyl-CoA C-acyltransferase | Acetyl-CoA + Hexanoyl-CoA <=> CoA + 3-Oxooctanoyl-CoA | cytosol | 2.3.1.16, 2.3.1.9 | NC_006814_3_598 | -
rxn03796_c0: rxn03796 | CoA + Benzoyl acetyl-CoA <=> H+ + Acetyl-CoA + Benzoyl-CoA | cytosol | 2.3.1.16, 2.3.1.9 | NC_006814_3_598 | -
rxn05831_c0: Acyl-CoA:acetyl-CoA C-acyltransferase | Acetyl-CoA + Acyl-CoA <=> CoA + 3-Oxoacyl-CoA | cytosol | 2.3.1.16, 2.3.1.9 | NC_006814_3_598 | -
rxn06510_c0: Lauroyl-CoA:acetyl-CoA C-acyltransferase | Acetyl-CoA + Lauroyl-CoA <=> CoA + 3-Oxotetradecanoyl-CoA | cytosol | 2.3.1.16, 2.3.1.9 | NC_006814_3_598 | -
rxn07681_c0: rxn07681 | Acetyl-CoA + OPC6-CoA <=> CoA + 3-Oxo-OPC8-CoA | cytosol | 2.3.1.16, 2.3.1.9 | NC_006814_3_598 | -
rxn07685_c0: rxn07685 | Acetyl-CoA + OPC4-CoA <=> CoA + 3-Oxo-OPC6-CoA | cytosol | 2.3.1.16, 2.3.1.9 | NC_006814_3_598 | -
rxn07689_c0: rxn07689 | Acetyl-CoA + (+)-7-Isojasmonic acid CoA <=> CoA + 3-Oxo-OPC4-CoA | cytosol | 2.3.1.16, 2.3.1.9 | NC_006814_3_598 | -
rxn07727_c0: rxn07727 | Acetyl-CoA + (4Z,7Z,10Z,13Z,16Z,19Z)-Docosahexaenoyl-CoA <=> CoA + (6Z,9Z,12Z,15Z,18Z,21Z)-3-Oxotetracosahexa-6,9,12,15,18,21-enoyl-CoA | cytosol | 2.3.1.16, 2.3.1.9 | NC_006814_3_598 | -
rxn07743_c0: rxn07743 | Acetyl-CoA + (4Z,7Z,10Z,13Z,16Z)-Docosapentaenoyl-CoA <=> CoA + (6Z,9Z,12Z,15Z,18Z)-3-Oxotetracosapenta-6,9,12,15,18-enoyl-CoA | cytosol | 2.3.1.16, 2.3.1.9 | NC_006814_3_598 | -
rxn07880_c0: 7-methyl-3-oxo-6-octenoyl-CoA:acetyl-CoA C-acyltransferase | CoA + 7-Methyl-3-oxo-6-octenoyl-CoA <=> Acetyl-CoA + 5-Methylhex-4-enoyl-CoA | cytosol | 2.3.1.16, 2.3.1.9 | NC_006814_3_598 | -
rxn07884_c0: 3-methylcrotonyl-CoA:acetyl-CoA C-acyltransferase | CoA + 5-Methyl-3-oxo-4-hexenoyl-CoA <=> H+ + Acetyl-CoA + Dimethylacryloyl-CoA | cytosol | 2.3.1.16, 2.3.1.9 | NC_006814_3_598 | -
rxn03288_c0: acetyl-CoA C-acyltransferase, putative / 3-ketoacyl-CoA thiolase, putative | CoA + 3alpha,7alpha-Dihydroxy-5beta-24-oxocholestanoyl-CoA => Propionyl-CoA + Chenodeoxyglycocholoyl-CoA | cytosol | 2.3.1.16, 2.3.1.9 | NC_006814_3_598 | -
rxn08767_c0: 3-ketoacyl-CoA thiolase | CoA + 3-Oxostearoyl-CoA => H+ + Acetyl-CoA + Palmitoyl-CoA | cytosol | 2.3.1.16, 2.3.1.9 | NC_006814_3_598 | -